ModelinRefCondition_biliverd (SystemsBioinformatics/cbmpy): Threonine and Lysine Metabolism
Organism: an organism or community that the file does not name
10 reactions.
The model file names no subsystems; reactions are grouped by the subsystem or pathway that their identifiers have in BiGG, VMH, KEGG or MetaCyc, so a group may be only a fragment of its pathway.

1. homoserine kinase (HSK), EC 2.7.1.39
   ATP + L-Homoserine -> ADP + H+ + O-Phospho-L-homoserine  (cytosol)

2. threonine synthase (THRS), EC 4.2.3.1
   H2O + O-Phospho-L-homoserine -> Phosphate + L-Threonine  (cytosol)

3. succinyl-diaminopimelate desuccinylase (SDPDS), EC 3.5.1.18
   H2O + N-Succinyl-LL-2,6-diaminoheptanedioate -> LL-2,6-Diaminoheptanedioate + Succinate  (cytosol)

4. diaminopimelate epimerase (DAPE), EC 5.1.1.7
   LL-2,6-Diaminoheptanedioate <-> meso-2,6-Diaminoheptanedioate  (cytosol)

5. diaminopimelate decarboxylase (DAPDC), EC 4.1.1.20
   H+ + meso-2,6-Diaminoheptanedioate -> CO2 + L-Lysine  (cytosol)

6. lysine decarboxylase (LYSDC), EC 4.1.1.18
   H+ + L-Lysine -> CO2 + 1,5-Diaminopentane  (cytosol)

7. succinyldiaminopimelate transaminase (SDPTA), EC 2.6.1.17
   2-Oxoglutarate + N-Succinyl-LL-2,6-diaminoheptanedioate <-> L-Glutamate + N-Succinyl-2-L-amino-6-oxoheptanedioate  (cytosol)

8. dihydrodipicolinate synthase (DHDPS)
   Pyruvate + L-Aspartate 4-semialdehyde -> H+ + 2 H2O + 2,3-Dihydrodipicolinate  (cytosol)

9. dihydrodipicolinate reductase (NADPH) (DHDPRy), EC 1.3.1.26
   H+ + Nicotinamide adenine dinucleotide phosphate - reduced + 2,3-Dihydrodipicolinate -> Nicotinamide adenine dinucleotide phosphate + 2,3,4,5-Tetrahydrodipicolinate  (cytosol)

10. tetrahydrodipicolinate succinylase (THDPS), EC 2.3.1.117
   H2O + 2,3,4,5-Tetrahydrodipicolinate + Succinyl-CoA -> Coenzyme A + N-Succinyl-2-L-amino-6-oxoheptanedioate  (cytosol)